One subsystem of NP_bin_11_pep (JianfengLiu1/Biohydrogen_GEMs_iMeta), a genome-scale metabolic model of an organism or community that the file does not name: 5 reactions and 1 gene.
The model file names no subsystems; reactions are grouped by the subsystem or pathway that their identifiers have in BiGG, VMH, KEGG or MetaCyc, so a group may be only a fragment of its pathway.

1. Folate reductase, EC 1.5.1.3
   Folate + Nicotinamide adenine dinucleotide phosphate - reduced + H+ -> 7,8-Dihydrofolate + Nicotinamide adenine dinucleotide phosphate  (cytosol)
   Rhea 31103, 31104; KEGG R02236; MetaNetX MNXR97400

2. Formate-tetrahydrofolate ligase, EC 6.3.4.3
   ATP + Formate + 5,6,7,8-Tetrahydrofolate -> 10-Formyltetrahydrofolate + ADP + Phosphate  (cytosol)
   Genes: NP_bin_11_GM000482
   Rhea 20221, 20222; KEGG R00943; MetaNetX MNXR99672

3. Methenyltetrahydrofolate cyclohydrolase, EC 1.5.1.15, 3.5.4.9
   H2O + 5,10-Methenyltetrahydrofolate <-> 10-Formyltetrahydrofolate + H+  (cytosol)
   Genes: NP_bin_11_GM000482
   Rhea 23700, 23701; KEGG R01655; MetaNetX MNXR101748

4. Glycine Cleavage System, EC 1.4.4.2, 1.8.1.4, 2.1.2.10
   Glycine + Nicotinamide adenine dinucleotide + 5,6,7,8-Tetrahydrofolate -> CO2 + 5,10-Methylenetetrahydrofolate + Nicotinamide adenine dinucleotide - reduced + Ammonium  (cytosol)
   Rhea 27758, 27759; KEGG R01221; MetaNetX MNXR100330

5. Glycolaldehyde dehydrogenase, EC 1.2.1.21
   Glycolaldehyde + H2O + Nicotinamide adenine dinucleotide -> Glycolate + 2 H+ + Nicotinamide adenine dinucleotide - reduced  (cytosol)
   Rhea http://identifiers.org/rhea/20001,http://identifiers.org/rhea/20002,http://identifiers.org/rhea/20003,http://identifiers.org/rhea/20004

Subsystem: Folate Metabolism